# Cysteine and methionine metabolism - Campylobacter jejuni subsp. jejuni 81116
KEGG pathway cju00270
Organism: Campylobacter jejuni subsp. jejuni 81116 (Prokaryotes > Bacteria > Campylobacterota > Campylobacter)
Derived from the reference map by orthology, which does not show that the pathway is active here.
Class: Metabolism > Amino acid metabolism

Cysteine biosynthesis, serine => cysteine (module M00021, complete in this genome)
(1) L-Serine <=> O-Acetyl-L-serine. L-Serine + Acetyl-CoA <=> O-Acetyl-L-serine + CoA (R00586, EC 2.3.1.30). Catalysed by serine O-acetyltransferase: cysE (C8J_0714).
(2) O-Acetyl-L-serine + Hydrogen sulfide => L-Cysteine. O-Acetyl-L-serine + Hydrogen sulfide <=> L-Cysteine + Acetate (R00897, EC 2.5.1.47). Catalysed by cysteine synthase: cysM (C8J_0848).

Methionine biosynthesis, aspartate => homoserine => methionine (module M00017, partly present)
(1) L-Aspartate => 4-Phospho-L-aspartate. ATP + L-Aspartate <=> ADP + 4-Phospho-L-aspartate (R00480, EC 2.7.2.4). Catalysed by aspartate kinase: C8J_0544.
(2) 4-Phospho-L-aspartate => L-Aspartate 4-semialdehyde. L-Aspartate 4-semialdehyde + Orthophosphate + NADP+ <=> 4-Phospho-L-aspartate + NADPH + H+ (R02291, EC 1.2.1.11). Catalysed by aspartate-semialdehyde dehydrogenase: asd (C8J_0960).
(3) L-Aspartate 4-semialdehyde <=> L-Homoserine. L-Homoserine + NAD+ <=> L-Aspartate 4-semialdehyde + NADH + H+ (R01773, EC 1.1.1.3). Catalysed by homoserine dehydrogenase: hom (C8J_0146). Alternatively: L-Homoserine + NADP+ <=> L-Aspartate 4-semialdehyde + NADPH + H+ (R01775, EC 1.1.1.3). Catalysed by homoserine dehydrogenase: hom.
(4) L-Homoserine <=> O-Succinyl-L-homoserine. Reaction R01777. No gene is listed for this step.
(5) O-Succinyl-L-homoserine => L-Cystathionine. Reaction R03260. No gene is listed for this step.
(6) From the product of step 3: L-Homoserine => O-Phospho-L-homoserine. ATP + L-Homoserine <=> ADP + O-Phospho-L-homoserine (R01771, EC 2.7.1.39). Catalysed by homoserine kinase: thrB (C8J_0127).
(7) O-Phospho-L-homoserine => L-Cystathionine. Reaction R13363. No gene is listed for this step.
(8) L-Cystathionine => L-Homocysteine. L-Cystathionine + H2O <=> L-Homocysteine + Ammonia + Pyruvate (R01286, EC 4.4.1.13). Catalysed by cysteine-S-conjugate beta-lyase: metC (C8J_1308).
(9) L-Homocysteine => L-Methionine. 5-Methyltetrahydropteroyltri-L-glutamate + L-Homocysteine <=> Tetrahydropteroyltri-L-glutamate + L-Methionine (R04405, EC 2.1.1.14). Catalysed by 5-methyltetrahydropteroyltriglutamate--homocysteine methyltransferase: metE (C8J_1145).

Methionine degradation (module M00035, partly present)
(1) L-Methionine => S-Adenosyl-L-methionine. Orthophosphate + Diphosphate + S-Adenosyl-L-methionine <=> ATP + L-Methionine + H2O (R00177, EC 2.5.1.6). Catalysed by S-adenosylmethionine synthetase: metK (C8J_1037).
(2) S-Adenosyl-L-methionine => S-Adenosyl-L-homocysteine. S-Adenosyl-L-methionine + DNA cytosine <=> S-Adenosyl-L-homocysteine + 5-Methylcytosine in DNA (R04858, EC 2.1.1.37). Catalysed by DNA (cytosine-5)-methyltransferase 1: C8J_0133.
(3) S-Adenosyl-L-homocysteine => L-Homocysteine. Reaction R00192. No gene is listed for this step.
(4) L-Serine + L-Homocysteine => L-Cystathionine. Reaction R01290. No gene is listed for this step.

Further reactions
- 5'-Methylthioadenosine => 5-Methylthio-D-ribose. 5'-Methylthioadenosine + H2O <=> Adenine + 5-Methylthio-D-ribose (R01401, EC 3.2.2.9). Catalysed by adenosylhomocysteine/aminodeoxyfutalosine nucleosidase: pfs (C8J_0110).
- 5'-Methylthioadenosine => S-Methyl-5-thio-D-ribose 1-phosphate. 5'-Methylthioadenosine + Orthophosphate <=> Adenine + S-Methyl-5-thio-D-ribose 1-phosphate (R01402, EC 2.4.2.28). Catalysed by purine-nucleoside/S-methyl-5'-thioadenosine phosphorylase / adenosine deaminase: C8J_1160.
- S-Adenosyl-L-homocysteine => S-Ribosyl-L-homocysteine. S-Adenosyl-L-homocysteine + H2O <=> S-Ribosyl-L-homocysteine + Adenine (R00194, EC 3.2.2.9). Catalysed by adenosylhomocysteine/aminodeoxyfutalosine nucleosidase: pfs.
- S-Ribosyl-L-homocysteine => L-Homocysteine. S-Ribosyl-L-homocysteine <=> (S)-4,5-Dihydroxypentane-2,3-dione + L-Homocysteine (R01291, EC 4.4.1.21). Catalysed by S-ribosylhomocysteine lyase: luxS (C8J_1142).
- 2-Oxobutanoate <=> (S)-2-Aminobutanoate. (S)-2-Aminobutanoate + 2-Oxoglutarate <=> 2-Oxobutanoate + L-Glutamate (R10991, EC 2.6.1.42). Catalysed by branched-chain amino acid aminotransferase: ilvE (C8J_0246).
- L-Cysteine <=> Pyruvate. L-Cysteine + H2O <=> Hydrogen sulfide + Pyruvate + Ammonia (R00782, EC 4.4.1.13). Catalysed by cysteine-S-conjugate beta-lyase: metC.
- 3-Sulfino-L-alanine => 3-Sulfinylpyruvate. 3-Sulfino-L-alanine + 2-Oxoglutarate <=> 3-Sulfinylpyruvate + L-Glutamate (R02619, EC 2.6.1.1). Catalysed by aspartate aminotransferase: aspB (C8J_0713).
- Mercaptopyruvate => 3-Mercaptolactate. 3-Mercaptolactate + NAD+ <=> Mercaptopyruvate + NADH + H+ (R03104, EC 1.1.1.27). Catalysed by L-lactate dehydrogenase: ldh (C8J_1111).
- L-Cysteine <=> Mercaptopyruvate. L-Cysteine + 2-Oxoglutarate <=> Mercaptopyruvate + Glutamate (R00896, EC 2.6.1.1). Catalysed by aspartate aminotransferase: aspB.
- L-Cysteate <=> 3-Sulfopyruvate. L-Cysteate + 2-Oxoglutarate <=> 3-Sulfopyruvate + L-Glutamate (R02433, EC 2.6.1.1). Catalysed by aspartate aminotransferase: aspB.
- L-Cystine => Thiocysteine. L-Cystine + H2O <=> Pyruvate + Ammonia + Thiocysteine (R02408, EC 4.4.1.13). Catalysed by cysteine-S-conjugate beta-lyase: metC.
- L-Serine => Dehydroalanine. L-Serine <=> Dehydroalanine + H2O (R00590, EC 4.3.1.17). Catalysed by L-serine dehydratase: sdaA (C8J_1526).
- O-Phospho-L-serine <=> 3-Phosphonooxypyruvate. O-Phospho-L-serine + 2-Oxoglutarate <=> 3-Phosphonooxypyruvate + L-Glutamate (R04173, EC 2.6.1.52). Catalysed by phosphoserine aminotransferase: serC (C8J_0303).
- 3-Phosphonooxypyruvate <=> 3-Phospho-D-glycerate. 3-Phospho-D-glycerate + NAD+ <=> 3-Phosphonooxypyruvate + NADH + H+ (R01513, EC 1.1.1.95). Catalysed by D-3-phosphoglycerate dehydrogenase / 2-oxoglutarate reductase: serA (C8J_0828).
- O-Phospho-L-serine => L-Cysteine. O-Phospho-L-serine + Hydrogen sulfide <=> L-Cysteine + Orthophosphate (R07274, EC 2.5.1.47). Catalysed by cysteine synthase: cysM.
- 1-Aminocyclopropane-1-carboxylate => 2-Oxobutanoate. 1-Aminocyclopropane-1-carboxylate + H2O <=> 2-Oxobutanoate + Ammonia (R00997, EC 3.5.99.7). Catalysed by 1-aminocyclopropane-1-carboxylate deaminase: C8J_0562.
- (2R)-3-Sulfolactate <=> 3-Sulfopyruvate. (2R)-3-Sulfolactate + NAD+ <=> 3-Sulfopyruvate + NADH + H+ (R07136, EC 1.1.1.37). Catalysed by malate dehydrogenase: mdh (C8J_0493).

Modules complete in this genome
- Cysteine biosynthesis, serine => cysteine (M00021)
